152 (SBRG/bigg_models): Pentose Phosphate Pathway
Organism: an organism or community that the file does not name
12 reactions and 14 genes.

- NADP+ + D-Glucose 6-phosphate <=> NADPH + H+ + 6-phospho-D-glucono-1,5-lactone in the cytosol. Glucose 6-phosphate dehydrogenase (EC 1.1.1.363, 1.1.1.49), encoded by EKO11_1918.
- H2O + 6-phospho-D-glucono-1,5-lactone => 6-Phospho-D-gluconate + H+ in the cytosol. 6-phosphogluconolactonase (EC 3.1.1.31), encoded by EKO11_3119.
- 6-Phospho-D-gluconate => 2-Dehydro-3-deoxy-D-gluconate 6-phosphate + H2O in the cytosol. 6-phosphogluconate dehydratase (EC 4.2.1.12), encoded by EKO11_1919.
- 2-Dehydro-3-deoxy-D-gluconate 6-phosphate => Pyruvate + Glyceraldehyde 3-phosphate in the cytosol. 2-dehydro-3-deoxy-phosphogluconate aldolase (EC 4.1.2.14, 4.1.2.55), encoded by EKO11_1920.
- Sedoheptulose 7-phosphate + Glyceraldehyde 3-phosphate <=> D-Erythrose 4-phosphate + D-Fructose 6-phosphate in the cytosol. Transaldolase (EC 2.2.1.2), encoded by EKO11_1274 or EKO11_3903.
- Sedoheptulose 1,7-bisphosphate <=> D-Erythrose 4-phosphate + Dihydroxyacetone phosphate in the cytosol. Sedoheptulose 1,7-bisphosphate D-glyceraldehyde-3-phosphate-lyase (EC 4.1.2, 4.1.2.13), encoded by EKO11_0806.
- D-Erythrose 4-phosphate + D-Xylulose 5-phosphate <=> Glyceraldehyde 3-phosphate + D-Fructose 6-phosphate in the cytosol. Transketolase (EC 2.2.1.1), encoded by EKO11_0792 or EKO11_1273.
- alpha-D-Ribose 5-phosphate + D-Xylulose 5-phosphate <=> Glyceraldehyde 3-phosphate + Sedoheptulose 7-phosphate in the cytosol. Transketolase (EC 2.2.1.1), encoded by EKO11_0792 or EKO11_1273.
- Sedoheptulose 7-phosphate + ATP => ADP + Sedoheptulose 1,7-bisphosphate + H+ in the cytosol. Phosphofructokinase (s7p) (EC 2.7.1, 2.7.1.11), encoded by EKO11_4399.
- 6-Phospho-D-gluconate + NADP+ => NADPH + D-Ribulose 5-phosphate + CO2 in the cytosol. Phosphogluconate dehydrogenase (EC 1.1.1.351, 1.1.1.44), encoded by EKO11_1765.
- D-Ribulose 5-phosphate <=> D-Xylulose 5-phosphate in the cytosol. Ribulose 5-phosphate 3-epimerase (EC 5.1.3.1), encoded by EKO11_0359.
- alpha-D-Ribose 5-phosphate <=> D-Ribulose 5-phosphate in the cytosol. Ribose-5-phosphate isomerase (EC 5.3.1.6), encoded by EKO11_0818 or EKO11_4228.

Genes: EKO11_1920, EKO11_1919, EKO11_0806, EKO11_1918, EKO11_1765, EKO11_4399, EKO11_3119, EKO11_0359, EKO11_0818, EKO11_4228, EKO11_1274, EKO11_3903, EKO11_0792, EKO11_1273